Organism: Bos taurus
Category: Metabolic

Description
A triglyceride (TG, triacylglycerol, TAG, or triacylglyceride) is an ester derived from glycerol and three fatty acids. Triglycerides are the main constituents of body fat in humans and other animals, as well as vegetable fat. They are also present in the blood to enable the bidirectional transference of adipose fat and blood glucose from the liver, and are a major component of human skin oils (Wikipedia). De novo biosynthesis of triglycerides is also known as the phosphatidic acid pathway, and it is mainly associated with the liver and adipose tissue. All membrane-localized enzymes are coloured dark green in the image. First, dihydroxyacetone phosphate (or glycerone phosphate) from glycolysis is used by the cytosolic enzyme glycerol-3-phosphate dehydrogenase [NAD(+)] to synthesize sn-glycerol 3-phosphate. Second, the mitochondrial outer membrane enzyme glycerol-3-phosphate acyltransferase esterifies an acyl-group to the sn-1 position of sn-glycerol 3-phosphate to form 1-acyl-sn-glycerol 3-phosphate (lysophosphatidic acid or LPA). The next three steps are localized to the endoplasmic reticulum membrane. The enzyme 1-acyl-sn-glycerol-3-phosphate acyltransferase converts LPA into phosphatidic acid (1,2-diacyl-sn-glycerol 3-phosphate) by esterifying an acyl-group to the sn-2 position of the glycerol backbone. Next, magnesium-dependent phosphatidate phosphatase catalyzes the conversion of phosphatidic acid into diacylglycerol. Last, the enzyme diacylglycerol O-acyltransferase synthesizes triacylglycerol from diacylglycerol and a fatty acyl-CoA.

Steps
1. NADH + Dihydroxyacetone phosphate + Hydrogen Ion => NAD + Glycerol 3-phosphate; catalyst: Glycerol-3-phosphate dehydrogenase [NAD(+)], cytoplasmic (GPD1)
2. Nonadecanoyl-CoA + Glycerol 3-phosphate => Coenzyme A + LPA(19:0/0:0); catalyst: Dihydroxyacetone phosphate acyltransferase (GNPAT)
3. Transport: LPA(19:0/0:0) [Mitochondrial Outer Membrane] => LPA(19:0/0:0) [Endoplasmic Reticulum Membrane]
4. Anteisoheneicosanoyl-CoA + LPA(19:0/0:0) => Coenzyme A + PA(19:0/a-21:0); catalyst: 1-acyl-sn-glycerol-3-phosphate acyltransferase alpha (AGPAT1)
5. Water + PA(19:0/a-21:0) => DG(19:0/a-21:0/0:0) + Phosphate; catalyst: Lipin 1 (LPIN1)
6. DG(19:0/a-21:0/0:0) + Isodocosanoyl-CoA => Coenzyme A + TG(19:0/a-21:0/i-22:0); catalyst: Diacylglycerol O-acyltransferase 1 (DGAT1)

Linked pathways
Glycolysis via Dihydroxyacetone phosphate

Proteins
Glycerol-3-phosphate dehydrogenase [NAD(+)], cytoplasmic (GPD1, Q5EA88); Dihydroxyacetone phosphate acyltransferase (GNPAT, A4IF87); Lipin 1 (LPIN1, E1BPE8); Diacylglycerol O-acyltransferase 1 (DGAT1, Q8MK44); 1-acyl-sn-glycerol-3-phosphate acyltransferase alpha (AGPAT1, Q95JH2)

Metabolites
Anteisoheneicosanoyl-CoA; Coenzyme A; DG(19:0/a-21:0/0:0); Dihydroxyacetone phosphate; Glycerol 3-phosphate; Hydrogen Ion; Isodocosanoyl-CoA; LPA(19:0/0:0); NAD; NADH; Nonadecanoyl-CoA; PA(19:0/a-21:0); Phosphate; TG(19:0/a-21:0/i-22:0); Water

Pathway: De Novo Triacylglycerol Biosynthesis TG(19:0/a-21:0/i-22:0) (SMP0108991, PW110034)